Pentose and glucuronate interconversions in Homo sapiens
Subsystem of blankName (saracardoso/Metabolic_Models), a genome-scale metabolic model of Homo sapiens. It holds 15 reactions and 13 genes.

1. MAR04592, EC 1.1.1.21
   D-xylose + H+ + NADPH <=> NADP+ + xylitol  (cytosol)
   Genes: AKR1B1 or AKR1B10

2. MAR04591, EC 1.1.1.15
   NAD+ + xylitol => H+ + L-xylulose + NADH  (cytosol)
   Genes: PECR or MECR
   Evidence: PMID 13373783 Closed in the default model.

3. MAR04590, EC 1.1.1.10
   H+ + L-xylulose + NADPH => NADP+ + xylitol  (cytosol)
   Genes: DCXR
   Evidence: PMID 28341, 4397414, 6821187

4. MAR04593, EC 1.1.1.9
   NAD+ + xylitol => D-xylulose + H+ + NADH  (cytosol)
   Genes: SORD Closed in the default model.

5. MAR04595, EC 2.7.1.17
   ADP + D-xylulose-5-phosphate + H+ <=> ATP + D-xylulose  (cytosol)
   Genes: XYLB

6. MAR08342
   H+ + L-xylulose + NADH <=> L-arabitol + NAD+  (cytosol)

7. MAR08341, EC 1.1.1.21, 1.1.1.2
   H+ + L-arabinose + NADPH => L-arabitol + NADP+  (cytosol)
   Genes: AKR7A2 or AKR1B1 or AKR1A1

8. MAR08344
   glucuronate + H+ + NADPH <=> L-gulonate + NADP+  (endoplasmic reticulum)
   Genes: AKR1A1

9. MAR08352
   3-dehydro-L-gulonate + H+ + NADH => L-gulonate + NAD+  (cytosol)
   Genes: CRYL1 Closed in the default model.

10. MAR06537, EC 1.1.1.2
   glucuronate + H+ + NADPH <=> L-gulonate + NADP+  (cytosol)
   Genes: AKR1A1
   Evidence: PMID 1748675

11. MAR08353
   3-dehydro-L-gulonate + H+ => CO2 + L-xylulose  (cytosol) Closed in the default model.

12. MAR08726
   ATP + D-ribulose => ADP + H+ + ribulose-5-phosphate  (cytosol)
   Genes: RBKS Closed in the default model.

13. MAR08727, EC 2.4.1.117
   H2O + UDP-glucuronate => D-glucuronate 1-phosphate + 2 H+ + UMP  (cytosol)
   Genes: ALG5

14. MAR08728
   D-glucuronate 1-phosphate + H2O => glucuronate + Pi  (cytosol)

15. MAR08729, EC 4.1.1.35
   H2O + UDP-glucuronate => glucuronate + H+ + UDP  (cytosol)
   Genes: UXS1